# Cardiolipin Biosynthesis CL(i-14:0/15:0/i-16:0/24:0) (SMP0233182, PW234927)

Organism: Homo sapiens
Category: Metabolite Pathway / Metabolic

## Summary
Cardiolipin (CL) is an important component of the inner mitochondrial membrane where it constitutes about 20% of the total lipid composition. It is essential for the optimal function of numerous enzymes that are involved in mitochondrial energy metabolism (Wikipedia). Cardiolipin biosynthesis occurs mainly in the mitochondria, but there also exists an alternative synthesis route for CDP-diacylglycerol that takes place in the endoplasmic reticulum. This second route may supplement this pathway. All membrane-localized enzymes are coloured dark green in the image. First, dihydroxyacetone phosphate (or glycerone phosphate) from glycolysis is used by the cytosolic enzyme glycerol-3-phosphate dehydrogenase [NAD(+)] to synthesize sn-glycerol 3-phosphate. Second, the mitochondrial outer membrane enzyme glycerol-3-phosphate acyltransferase esterifies an acyl-group to the sn-1 position of sn-glycerol 3-phosphate to form 1-acyl-sn-glycerol 3-phosphate (lysophosphatidic acid or LPA). Third, the enzyme 1-acyl-sn-glycerol-3-phosphate acyltransferase converts LPA into phosphatidic acid (PA or 1,2-diacyl-sn-glycerol 3-phosphate) by esterifying an acyl-group to the sn-2 position of the glycerol backbone. PA is then transferred to the inner mitochondrial membrane to continue cardiolipin synthesis. Fourth, magnesium-dependent phosphatidate cytidylyltransferase catalyzes the conversion of PA into CDP-diacylglycerol. Fifth, CDP-diacylglycerol--glycerol-3-phosphate 3-phosphatidyltransferase synthesizes phosphatidylglycerophosphate (PGP). Sixth, phosphatidylglycerophosphatase and protein-tyrosine phosphatase dephosphorylates PGP to form phosphatidylglycerol (PG). Last, cardiolipin synthase catalyzes the synthesis of cardiolipin by transferring a phosphatidyl group from a second CDP-diacylglycerol to PG. It requires a divalent metal cation cofactor.

## Reactions among these elements
1. Dihydroxyacetone phosphate + NADH => Glycerol 3-phosphate + NAD; catalyst: Glycerol-3-phosphate dehydrogenase [NAD(+)], cytoplasmic (GPD1)
2. Isotetradecanoyl-CoA + Glycerol 3-phosphate => Coenzyme A + LysoPA(i-14:0/0:0); catalyst: Glycerol-3-phosphate acyltransferase (GPAM)

## Proteins
Glycerol-3-phosphate dehydrogenase [NAD(+)], cytoplasmic (GPD1, P21695); 1-Acyl-sn-glycerol-3-phosphate acyltransferase epsilon (AGPAT5, Q9NUQ2); Phosphatidate cytidylyltransferase 2 (CDS2, O95674); CDP-diacylglycerol--glycerol-3-phosphate 3-phosphatidyltransferase, mitochondrial (PGS1, Q32NB8); Phosphatidylglycerophosphatase and protein-tyrosine phosphatase 1 (PTPMT1, Q8WUK0); Cardiolipin synthase (CRLS1, Q9UJA2); Glycerol-3-phosphate acyltransferase

## Genes in the diagram
GPAM

## Metabolites
Coenzyme A; Cytidine monophosphate; Cytidine triphosphate; Dihydroxyacetone phosphate; Glycerol 3-phosphate; Hydrogen Ion; Isotetradecanoyl-CoA; LysoPA(i-14:0/0:0); NAD; NADH; Pentadecanoyl-CoA; PG(16:0/16:0); Phosphate; Pyrophosphate; Water

## References
PMID 16678169, PMID 21173190, PMID 22409430, PMID 18238778, PMID 16460752, PMID 24549054, PMID 7772607, PMID 14702039, PMID 17974005